One subsystem of Automatically generated model for Zebrafish-Skin-dko - Zebrafish-Skin-dko (SimonLammmm/ad-pd-retinoid), a genome-scale metabolic model of an organism or community that the file does not name: 3 reactions.
The model file names no subsystems; reactions are grouped by the subsystem or pathway that their identifiers have in BiGG, VMH, KEGG or MetaCyc, so a group may be only a fragment of its pathway.

1. Tetrahydrofolyl-[Glu](n):L-glutamate gamma-ligase (ADP-forming) [cytosol], EC 6.3.2.17
   ATP + L-Glutamate → ADP + Phosphate  (cytoplasm)

2. 5,6,7,8-tetrahydrofolate:NAD+ oxidoreductase [cytosol], EC 1.5.1.3
   2 NADH + 2 H+ + Folate → 2 NAD+ + 5,6,7,8-Tetrahydrofolate  (cytoplasm)

3. 5,6,7,8-tetrahydrofolate:NADP+ oxidoreductase [cytosol], EC 1.5.1.3
   2 NADP+ + 5,6,7,8-Tetrahydrofolate → 2 NADPH + 2 H+ + Folate  (cytoplasm)

Subsystem: Folate biosynthesis